One subsystem of Gut microbiome atlas model msp_0416, a genome-scale metabolic model of [Bacteroides] sp. CAG:709 (metagenomic species pangenome msp_0416): 15 reactions.
The model file names no subsystems; reactions are grouped by the subsystem or pathway that their identifiers have in BiGG, VMH, KEGG or MetaCyc, so a group may be only a fragment of its pathway.

reaction | equation | compartment | EC | gene rule | PMID
ATP:NAD+ 2'-phosphotransferase | ATP + NAD => NADP + ADP | cytosol | 2.7.1.23 | - | -
ATP:nicotinamide-nucleotide adenylyltransferase | ATP + Nicotinamide ribonucleotide <=> NAD + PPi | cytosol | 2.7.7.1, 2.7.7.18 | - | -
L-aspartate oxidase | O2 + L-Aspartate => H2O2 + H+ + Iminoaspartate | cytosol | 1.4.3.16 | - | -
Nicotinamide-D-ribonucleotide amidohydrolase | H2O + Nicotinamide ribonucleotide => NH3 + Nicotinate ribonucleotide | cytosol | 3.5.1.42 | - | -
Nicotinate D-ribonucleotide:pyrophosphate phosphoribosyltransferase | PPi + Nicotinate ribonucleotide <=> H+ + PRPP + Niacin | cytosol | 2.4.2.11 | - | -
Nicotinate-nucleotide:pyrophosphate phosphoribosyltransferase | CO2 + PPi + Nicotinate ribonucleotide <=> 2 H+ + PRPP + Quinolinate | cytosol | 2.4.2.19 | - | -
Nicotinate D-ribonucleoside:orthophosphate ribosyltransferase | Phosphate + Nicotinate D-ribonucleoside <=> Niacin + Ribose 1-phosphate | cytosol | 2.4.2.1 | - | -
N-Ribosylnicotinamide:orthophosphate ribosyltransferase | Phosphate + N-Ribosylnicotinamide <=> Nicotinamide + Ribose 1-phosphate | cytosol | 2.4.2.1 | - | -
Nicotinamide amidohydrolase | H2O + Nicotinamide => NH3 + Niacin | cytosol | 3.5.1.19 | - | -
ATP:nicotinamide-nucleotide adenylyltransferase | ATP + Nicotinate ribonucleotide <=> PPi + Deamido-NAD | cytosol | 2.7.7.1, 2.7.7.18 | - | -
Deamido-NAD+:L-glutamine amido-ligase (AMP-forming) | H2O + ATP + L-Glutamine + Deamido-NAD => NAD + PPi + AMP + L-Glutamate | cytosol | 6.3.5.1 | - | -
Nicotinate D-ribonucleotide phosphohydrolase | H2O + Nicotinate ribonucleotide => Phosphate + H+ + Nicotinate D-ribonucleoside | cytosol | 3.1.3.5 | - | -
Nicotinamide ribonucleotide phosphohydrolase | H2O + Nicotinamide ribonucleotide => Phosphate + H+ + N-Ribosylnicotinamide | cytosol | 3.1.3.5 | - | -
N-Ribosylnicotinamide ribohydrolase | H2O + N-Ribosylnicotinamide => H+ + D-Ribose + Nicotinamide | cytosol | 3.2.2.1 | - | -
6-oxo-1,4,5,6-tetrahydronicotinate amidohydrolase | NH3 + 2-Formylglutarate => 2 H2O + 1,4,5,6-Tetrahydro-6-oxonicotinate | cytosol | 3.5.2.18 | - | -

Subsystem: Nicotinate and nicotinamide metabolism